Cardiolipin Biosynthesis CL(18:2(9Z,12Z)/20:2(11Z,14Z)/18:0/18:0) (PW301585)

Organism: Mus musculus
Category: Metabolic
Propagated by homology from PW219657

Description
Cardiolipin (CL) is an important component of the inner mitochondrial membrane where it constitutes about 20% of the total lipid composition. It is essential for the optimal function of numerous enzymes that are involved in mitochondrial energy metabolism (Wikipedia). Cardiolipin biosynthesis occurs mainly in the mitochondria, but there also exists an alternative synthesis route for CDP-diacylglycerol that takes place in the endoplasmic reticulum. This second route may supplement this pathway. All membrane-localized enzymes are coloured dark green in the image. First, dihydroxyacetone phosphate (or glycerone phosphate) from glycolysis is used by the cytosolic enzyme glycerol-3-phosphate dehydrogenase [NAD(+)] to synthesize sn-glycerol 3-phosphate. Second, the mitochondrial outer membrane enzyme glycerol-3-phosphate acyltransferase esterifies an acyl-group to the sn-1 position of sn-glycerol 3-phosphate to form 1-acyl-sn-glycerol 3-phosphate (lysophosphatidic acid or LPA). Third, the enzyme 1-acyl-sn-glycerol-3-phosphate acyltransferase converts LPA into phosphatidic acid (PA or 1,2-diacyl-sn-glycerol 3-phosphate) by esterifying an acyl-group to the sn-2 position of the glycerol backbone. PA is then transferred to the inner mitochondrial membrane to continue cardiolipin synthesis. Fourth, magnesium-dependent phosphatidate cytidylyltransferase catalyzes the conversion of PA into CDP-diacylglycerol. Fifth, CDP-diacylglycerol--glycerol-3-phosphate 3-phosphatidyltransferase synthesizes phosphatidylglycerophosphate (PGP). Sixth, phosphatidylglycerophosphatase and protein-tyrosine phosphatase dephosphorylates PGP to form phosphatidylglycerol (PG). Last, cardiolipin synthase catalyzes the synthesis of cardiolipin by transferring a phosphatidyl group from a second CDP-diacylglycerol to PG. It requires a divalent metal cation cofactor.

Reactions among these elements
1. Dihydroxyacetone phosphate + NADH => Glycerol 3-phosphate + NAD; catalyst: Glycerol-3-phosphate dehydrogenase [NAD(+)], cytoplasmic (Gpd1)
2. Linoleoyl-CoA + Glycerol 3-phosphate => Coenzyme A + LysoPA(18:2(9Z,12Z)/0:0); catalyst: Glycerol-3-phosphate acyltransferase (Gpam), glycerol-3-phosphate acyltransferase
3. LysoPA(18:2(9Z,12Z)/0:0) + Eicosadienoyl-CoA => Coenzyme A + PA(18:2(9Z,12Z)/20:2(11Z,14Z)); catalyst: 1-Acyl-sn-glycerol-3-phosphate acyltransferase epsilon

Proteins
Glycerol-3-phosphate dehydrogenase [NAD(+)], cytoplasmic (Gpd1, P13707); Glycerol-3-phosphate dehydrogenase [NAD(+)], cytoplasmic (Gpd1, Q5DTS5); 1-Acyl-sn-glycerol-3-phosphate acyltransferase epsilon (Agpat5, Q9D1E8); 1-acyl-sn-glycerol-3-phosphate acyltransferase epsilon (Agpat5, Q8CGN6); Phosphatidate cytidylyltransferase 2 (Cds2, Q99L43); Phosphatidate cytidylyltransferase 2 (Cds2, Q6NSU1); CDP-diacylglycerol--glycerol-3-phosphate 3-phosphatidyltransferase, mitochondrial (Pgs1, Q8BHF7); CDP-diacylglycerol--glycerol-3-phosphate 3-phosphatidyltransferase, mitochondrial (Pgs1, Q8R4R7); Phosphatidylglycerophosphatase and protein-tyrosine phosphatase 1 (Ptpmt1, Q66GT5); Phosphatidylglycerophosphatase and protein-tyrosine phosphatase 1 (Ptpmt1, Q9D622); Glycerol-3-phosphate acyltransferase; Cardiolipin synthase

Genes in the diagram
Gpam, Crls1

Metabolites
CDP-DG(18:0/18:0); Coenzyme A; Cytidine monophosphate; Cytidine triphosphate; Dihydroxyacetone phosphate; Eicosadienoyl-CoA; Glycerol 3-phosphate; Hydrogen Ion; Linoleoyl-CoA; LysoPA(18:2(9Z,12Z)/0:0); NAD; NADH; PA(18:2(9Z,12Z)/20:2(11Z,14Z)); PG(16:0/16:0); Phosphate; Pyrophosphate; Water